Styrene degradation - Actinoplanes sp. L3-i22
KEGG pathway actl00643
Organism: Actinoplanes sp. L3-i22 (Prokaryotes > Bacteria > Actinomycetota > Actinoplanes)
Projected from a reference pathway through KEGG orthologs, so not all of it need apply to this organism.
Only part of this genome's gene assignments is listed here.
Class: Metabolism > Xenobiotics biodegradation and metabolism

## Reactions
Homogentisate => 4-Maleylacetoacetate. Homogentisate + Oxygen <=> 4-Maleylacetoacetate (R02519, EC 1.13.11.5). Catalysed by homogentisate 1,2-dioxygenase: L3i22_021060.
4-Fumarylacetoacetate => Fumarate + Acetoacetate. Acetoacetate + Fumarate <=> 4-Fumarylacetoacetate + H2O (R01364, EC 3.7.1.2). Catalysed by fumarylacetoacetase: L3i22_021040.
Acrylamide => Acrylic acid. Acrylic acid + Ammonia <=> Acrylamide + H2O (R05551, EC 3.5.1.4). Catalysed by amidase: amiB2 (L3i22_008230), L3i22_037440, L3i22_072340, L3i22_078780.
2-Phenylacetamide => Phenylacetic acid. 2-Phenylacetamide + H2O <=> Phenylacetic acid + Ammonia (R02540, EC 3.5.1.4). Catalysed by amidase: amiB2, L3i22_037440, L3i22_072340, L3i22_078780.
